C5-Branched dibasic acid metabolism in Roseiflexus sp. (strain RS-1)
Subsystem of Path2Models BMID000000140693, a genome-scale metabolic model of Roseiflexus sp. (strain RS-1). It holds 8 reactions and 12 genes.
The model assigns no subsystems; reactions are grouped by the KEGG pathway of their KEGG reaction, so a group may be only a fragment of its pathway. Arrows are two-way because the pipeline did not curate directions.

- H2O + citraconate(2-) <-> D-erythro-3-methylmalate(2-) in the intracellular. R03898 (EC 4.2.1.35), encoded by RoseRS_1960 or RoseRS_1961.
- NADH(2-) + CO(2) + 2-oxobutanoate <-> D-erythro-3-methylmalate(2-) + NAD(+) in the intracellular. (2R,3S)-3-methylmalate:NAD+ oxidoreductase (EC 1.1.1.85, 1.1.1.n5), encoded by RoseRS_1958.
- H2O + citraconate(2-) <-> D-citramalate(2-) in the intracellular. (R)-2-Methylmalate hydro-lyase (EC 4.2.1.35), encoded by RoseRS_1960 or RoseRS_1961.
- H(+) + 2 pyruvate <-> CO(2) + 2-acetyllactate in the intracellular. pyruvate:pyruvate acetaldehydetransferase (decarboxylating) (EC 2.2.1.6, 4.1.3.18), encoded by RoseRS_0954 or RoseRS_1967 or RoseRS_1968 or MetaCyc_GH5Z_1996_MONOMER or MetaCyc_GH5Z_1997_MONOMER.
- H2O + mesaconyl-C1-CoA <-> (2R,3S)-β-methylmalyl-CoA in the intracellular. R05076, encoded by RoseRS_4172.
- glyoxylate + propionyl-CoA(4-) <-> (2R,3S)-β-methylmalyl-CoA in the intracellular. L-erythro-3-Methylmalyl-CoA glyoxylate-lyase (propanoyl-CoA-forming) (EC 4.1.3.24), encoded by RoseRS_4173.
- CoA + itaconate(2-) + ATP <-> itaconyl-CoA(5-) + ADP + phosphate in the intracellular. Itaconate:CoA ligase (ADP-forming) (EC 6.2.1.5), encoded by RoseRS_3250 or RoseRS_3930.
- acetyl-CoA(4-) + pyruvate <-> (3S)-citramalyl-CoA(5-) in the intracellular. (3S)-citramalyl-CoA pyruvate-lyase (acetyl-CoA-forming) (EC 4.1.3.22, 4.1.3.24, 4.1.3.25), encoded by RoseRS_4173.

Genes: RoseRS_1960, RoseRS_1961, RoseRS_1958, RoseRS_0954, RoseRS_1967, RoseRS_1968, MetaCyc_GH5Z_1996_MONOMER, MetaCyc_GH5Z_1997_MONOMER, RoseRS_4172, RoseRS_3250, RoseRS_3930, RoseRS_4173